One subsystem of SRR22360824_bin.10 (ParkinsonLab/Chicken_microbiome), a genome-scale metabolic model of an organism or community that the file does not name: 49 reactions and 8 genes.

1. ATP:L-aspartate 4-phosphotransferase, EC 2.7.2.4
   ATP + L-Aspartate <=> ADP + 4-Phospho-L-aspartate  (cytosol)
   Genes: k141_133816_1131_2255
   KEGG R00480; MetaNetX MNXR96085

2. Succinyl-CoA:acetyl-CoA C-acyltransferase, EC 2.3.1.9, 2.3.1.16
   CoA + 3-Oxoadipyl-CoA => Acetyl-CoA + Succinyl-CoA  (cytosol)
   Genes: k141_117222_11091_12248 or k141_52330_4330_3146 or k141_52330_5546_4359 or k141_97596_1155_2339
   KEGG R00829; MetaNetX MNXR94967

3. acetyl-CoA:propanoyl-CoA 2-C-acetyltransferase, EC 2.3.1.9, 2.3.1.16
   Acetyl-CoA + Propionyl-CoA <=> CoA + 2-Methylacetoacetyl-CoA  (cytosol)
   Genes: k141_117222_11091_12248 or k141_52330_5549_4359 or k141_52330_4330_3146 or k141_97596_1155_2339
   KEGG R00927; MetaNetX MNXR95195

4. butanoyl-CoA:acetyl-CoA C-butanoyltransferase, EC 2.3.1.9, 2.3.1.16
   Acetyl-CoA + Butyryl-CoA <=> CoA + 3-Oxohexanoyl-CoA  (cytosol)
   Genes: k141_117222_11094_12245 or k141_52330_5549_4359 or k141_52330_4330_3146 or k141_97596_1155_2339
   KEGG R01177; MetaNetX MNXR95196

5. (S)-Hydroxyhexanoyl-CoA:NAD+ oxidoreductase, EC 1.1.1.35
   NAD + (S)-Hydroxyhexanoyl-CoA <=> H+ + NADH + 3-Oxohexanoyl-CoA  (cytosol)
   KEGG R04748; MetaNetX MNXR100543

6. Octanoyl-CoA:acetyl-CoA C-acyltransferase, EC 2.3.1.9, 2.3.1.16
   Acetyl-CoA + Octanoyl-CoA <=> CoA + 3-Oxodecanoyl-CoA  (cytosol)
   Genes: k141_117222_11091_12248 or k141_52330_5549_4359 or k141_52330_4330_3146 or k141_97596_1155_2339
   KEGG R03778; MetaNetX MNXR95198

7. (S)-Hydroxydecanoyl-CoA:NAD+ oxidoreductase, EC 1.1.1.35
   NAD + (S)-Hydroxydecanoyl-CoA <=> H+ + NADH + 3-Oxodecanoyl-CoA  (cytosol)
   KEGG R04743; MetaNetX MNXR100545

8. myristoyl-CoA:acetylCoA C-myristoyltransferase, EC 2.3.1.9, 2.3.1.16
   Acetyl-CoA + Myristoyl-CoA <=> CoA + 3-Oxopalmitoyl-CoA  (cytosol)
   Genes: k141_117222_11091_12248 or k141_52330_5549_4359 or k141_52330_4330_3146 or k141_97596_1155_2339
   KEGG R03991; MetaNetX MNXR95203

9. (S)-3-Hydroxyhexadecanoyl-CoA:NAD+ oxidoreductase, EC 1.1.1.35
   NAD + (S)-3-Hydroxyhexadecanoyl-CoA <=> H+ + NADH + 3-Oxopalmitoyl-CoA  (cytosol)
   KEGG R04737; MetaNetX MNXR100548

10. Decanoyl-CoA:acetyl-CoA C-acyltransferase, EC 2.3.1.9, 2.3.1.16
   Acetyl-CoA + Decanoyl-CoA <=> CoA + 3-Oxododecanoyl-CoA  (cytosol)
   Genes: k141_117222_11091_12248 or k141_52330_5549_4359 or k141_52330_4330_3146 or k141_97596_1155_2339
   KEGG R04742; MetaNetX MNXR95200

11. (S)-3-Hydroxydodecanoyl-CoA:NAD+ oxidoreductase, EC 1.1.1.35
   NAD + (S)-3-Hydroxydodecanoyl-CoA <=> H+ + NADH + 3-Oxododecanoyl-CoA  (cytosol)
   KEGG R04741; MetaNetX MNXR100546

12. Hexanoyl-CoA:acetyl-CoA C-acyltransferase, EC 2.3.1.9, 2.3.1.16
   Acetyl-CoA + Hexanoyl-CoA <=> CoA + 3-Oxooctanoyl-CoA  (cytosol)
   Genes: k141_117222_11091_12248 or k141_52330_5549_4359 or k141_52330_4330_3146 or k141_97596_1155_2339
   KEGG R04747; MetaNetX MNXR109092

13. (S)-Hydroxyoctanoyl-CoA:NAD+ oxidoreductase, EC 1.1.1.35
   NAD + (S)-Hydroxyoctanoyl-CoA <=> H+ + NADH + 3-Oxooctanoyl-CoA  (cytosol)
   KEGG R04745; MetaNetX MNXR100544

14. rxn03796, EC 2.3.1.9, 2.3.1.16
   CoA + Benzoyl acetyl-CoA <=> H+ + Acetyl-CoA + Benzoyl-CoA  (cytosol)
   Genes: k141_117222_11091_12248 or k141_52330_5549_4359 or k141_52330_4330_3146 or k141_97596_1155_2339
   KEGG R05506; MetaNetX MNXR109642

15. Acyl-CoA:acetyl-CoA C-acyltransferase, EC 2.3.1.9, 2.3.1.16
   Acetyl-CoA + Acyl-CoA <=> CoA + 3-Oxoacyl-CoA  (cytosol)
   Genes: k141_117222_11091_12248 or k141_52330_5549_4359 or k141_52330_4330_3146 or k141_97596_1155_2339
   KEGG R00391; MetaNetX MNXR100928

16. (3S)-3-Hydroxyacyl-CoA:NAD+ oxidoreductase, EC 1.1.1.35
   NAD + (S)-3-Hydroxyacyl-CoA <=> H+ + NADH + 3-Oxoacyl-CoA  (cytosol)
   KEGG R01778; MetaNetX MNXR100551

17. Lauroyl-CoA:acetyl-CoA C-acyltransferase, EC 2.3.1.9, 2.3.1.16
   Acetyl-CoA + Lauroyl-CoA <=> CoA + 3-Oxotetradecanoyl-CoA  (cytosol)
   Genes: k141_117222_11091_12248 or k141_52330_5549_4359 or k141_52330_4330_3146 or k141_97596_1155_2339
   KEGG R03858; MetaNetX MNXR95201

18. (S)-3-Hydroxytetradecanoyl-CoA:NAD+ oxidoreductase, EC 1.1.1.35
   H+ + NADH + 3-Oxotetradecanoyl-CoA => NAD + (S)-3-Hydroxytetradecanoyl-CoA  (cytosol)
   KEGG R04739; MetaNetX MNXR100547

19. (S)-3-Hydroxytetradecanoyl-CoA hydro-lyase, EC 4.2.1.74
   (S)-3-Hydroxytetradecanoyl-CoA <=> H2O + (2E)-Tetradecenoyl-CoA  (cytosol)
   Genes: k141_117222_10212_11003
   KEGG R04740; MetaNetX MNXR97891

20. rxn07681, EC 2.3.1.9, 2.3.1.16
   Acetyl-CoA + OPC6-CoA <=> CoA + 3-Oxo-OPC8-CoA  (cytosol)
   Genes: k141_117222_11091_12248 or k141_52330_5549_4359 or k141_52330_4330_3146 or k141_97596_1155_2339
   KEGG R07891; MetaNetX MNXR111474

21. rxn07680, EC 1.1.1.35
   NAD + 3-Hydroxy-OPC8-CoA <=> H+ + NADH + 3-Oxo-OPC8-CoA  (cytosol)
   KEGG R07890; MetaNetX MNXR111473

22. rxn07685, EC 2.3.1.9, 2.3.1.16
   Acetyl-CoA + OPC4-CoA <=> CoA + 3-Oxo-OPC6-CoA  (cytosol)
   Genes: k141_117222_11091_12248 or k141_52330_5549_4359 or k141_52330_4330_3146 or k141_97596_1155_2339
   KEGG R07895; MetaNetX MNXR111478

23. rxn07684, EC 1.1.1.35
   NAD + 3-Hydroxy-OPC6-CoA <=> H+ + NADH + 3-Oxo-OPC6-CoA  (cytosol)
   KEGG R07894; MetaNetX MNXR111477

24. rxn07689, EC 2.3.1.9, 2.3.1.16
   Acetyl-CoA + (+)-7-Isojasmonic acid CoA <=> CoA + 3-Oxo-OPC4-CoA  (cytosol)
   Genes: k141_117222_11091_12248 or k141_52330_5549_4359 or k141_52330_4330_3146 or k141_97596_1155_2339
   KEGG R07899; MetaNetX MNXR111482

25. rxn07688, EC 1.1.1.35
   NAD + 3-Hydroxy-OPC4-CoA <=> H+ + NADH + 3-Oxo-OPC4-CoA  (cytosol)
   KEGG R07898; MetaNetX MNXR111481

26. rxn07727, EC 2.3.1.9, 2.3.1.16
   Acetyl-CoA + (4Z,7Z,10Z,13Z,16Z,19Z)-Docosahexaenoyl-CoA <=> CoA + (6Z,9Z,12Z,15Z,18Z,21Z)-3-Oxotetracosahexa-6,9,12,15,18,21-enoyl-CoA  (cytosol)
   Genes: k141_117222_11091_12248 or k141_52330_5549_4359 or k141_52330_4330_3146 or k141_97596_1155_2339
   KEGG R07937; MetaNetX MNXR111520

27. rxn07743, EC 2.3.1.9, 2.3.1.16
   Acetyl-CoA + (4Z,7Z,10Z,13Z,16Z)-Docosapentaenoyl-CoA <=> CoA + (6Z,9Z,12Z,15Z,18Z)-3-Oxotetracosapenta-6,9,12,15,18-enoyl-CoA  (cytosol)
   Genes: k141_117222_11091_12248 or k141_52330_5549_4359 or k141_52330_4330_3146 or k141_97596_1155_2339
   KEGG R07953; MetaNetX MNXR111536

28. 7-methyl-3-oxo-6-octenoyl-CoA:acetyl-CoA C-acyltransferase, EC 2.3.1.9, 2.3.1.16
   CoA + 7-Methyl-3-oxo-6-octenoyl-CoA <=> Acetyl-CoA + 5-Methylhex-4-enoyl-CoA  (cytosol)
   Genes: k141_117222_11091_12248 or k141_52330_5549_4359 or k141_52330_4330_3146 or k141_97596_1155_2339
   KEGG R08091; MetaNetX MNXR111670

29. 3-methylcrotonyl-CoA:acetyl-CoA C-acyltransferase, EC 2.3.1.9, 2.3.1.16
   CoA + 5-Methyl-3-oxo-4-hexenoyl-CoA <=> H+ + Acetyl-CoA + Dimethylacryloyl-CoA  (cytosol)
   Genes: k141_117222_11091_12248 or k141_52330_5549_4359 or k141_52330_4330_3146 or k141_97596_1155_2339
   KEGG R08095; MetaNetX MNXR111674

30. (S)-3-Hydroxybutanoyl-CoA:NAD+ oxidoreductase, EC 1.1.1.35
   NAD + (S)-3-Hydroxybutyryl-CoA <=> H+ + NADH + Acetoacetyl-CoA  (cytosol)
   KEGG R01975; MetaNetX MNXR100541

31. (S)-3-Hydroxydodecanoyl-CoA hydro-lyase, EC 4.2.1.74
   (S)-3-Hydroxydodecanoyl-CoA <=> H2O + (2E)-Dodecenoyl-CoA  (cytosol)
   Genes: k141_117222_10212_11003
   KEGG R04170; MetaNetX MNXR97890

32. (S)-3-Hydroxyhexadecanoyl-CoA hydro-lyase, EC 4.2.1.74
   (S)-3-Hydroxyhexadecanoyl-CoA <=> H2O + (2E)-Hexadecenoyl-CoA  (cytosol)
   Genes: k141_117222_10212_11003
   KEGG R04738; MetaNetX MNXR97892

33. (S)-Hydroxydecanoyl-CoA hydro-lyase, EC 4.2.1.74
   (S)-Hydroxydecanoyl-CoA <=> H2O + (2E)-Decenoyl-CoA  (cytosol)
   Genes: k141_117222_10212_11003
   KEGG R04744; MetaNetX MNXR97889

34. (S)-Hydroxyoctanoyl-CoA hydro-lyase, EC 4.2.1.74
   (S)-Hydroxyoctanoyl-CoA <=> H2O + (2E)-Octenoyl-CoA  (cytosol)
   Genes: k141_117222_10212_11003
   KEGG R04746; MetaNetX MNXR97888

35. (S)-Hydroxyhexanoyl-CoA hydro-lyase, EC 4.2.1.74
   (S)-Hydroxyhexanoyl-CoA <=> H2O + (2E)-Hexenoyl-CoA  (cytosol)
   Genes: k141_117222_10212_11003
   KEGG R04749; MetaNetX MNXR97886

36. 3alpha,7alpha,24-trihydroxy-5beta-cholestanoyl-CoA:NAD+ oxidoreductase, EC 1.1.1.35
   NAD + 3alpha,7alpha,24-Trihydroxy-5beta-cholestanoyl-CoA <=> H+ + NADH + 3alpha,7alpha-Dihydroxy-5beta-24-oxocholestanoyl-CoA  (cytosol)
   KEGG R04810; MetaNetX MNXR109134

37. acetyl-CoA C-acyltransferase, putative / 3-ketoacyl-CoA thiolase, putative, EC 2.3.1.9, 2.3.1.16
   CoA + 3alpha,7alpha-Dihydroxy-5beta-24-oxocholestanoyl-CoA => Propionyl-CoA + Chenodeoxyglycocholoyl-CoA  (cytosol)
   Genes: k141_117222_11091_12248 or k141_52330_5549_4359 or k141_52330_4330_3146 or k141_97596_1155_2339

38. 3alpha,7alpha,12alpha,24-tetrahydroxy-5beta-cholestanoyl-CoA:NAD+ oxidoreductase, EC 1.1.1.35
   NAD + 3alpha,7alpha,12alpha,24-Tetrahydroxy-5beta-cholestanoyl-CoA <=> H+ + NADH + 3alpha,7alpha,12alpha-Trihydroxy-5beta-24-oxocholestanoyl-CoA  (cytosol)
   KEGG R04812; MetaNetX MNXR109136

39. 3alpha,7alpha,12alpha,24-tetrahydroxy-5beta-cholestanoyl-CoA:NAD+ oxidoreductase, EC 1.1.1.35
   NAD + (24R,25R)-3alpha,7alpha,12alpha,24-Tetrahydroxy-5beta-cholestan-26- oyl-CoA <=> H+ + NADH + 3alpha,7alpha,12alpha-Trihydroxy-5beta-24-oxocholestanoyl-CoA  (cytosol)

40. (3S)-3-Hydroxyacyl-CoA:NAD+ oxidoreductase, EC 1.1.1.35
   NAD + (Hydroxymethylphenyl)succinyl-CoA <=> H+ + NADH + Benzoylsuccinyl-CoA  (cytosol)
   KEGG R05575; MetaNetX MNXR109693

41. (S)-3-hydroxyacyl-CoA:NAD+ oxidoreductase, EC 1.1.1.35
   H+ + NADH + 3-Oxoadipyl-CoA => NAD + (3S)-3-Hydroxyadipyl-CoA  (cytosol)
   KEGG R06941; MetaNetX MNXR100555

42. (3S)-3-Hydroxyacyl-CoA hydro-lyase, EC 4.2.1.74
   (S)-3-Hydroxyacyl-CoA <=> H2O + trans-2-Enoyl-CoA  (cytosol)
   Genes: k141_117222_10212_11003
   KEGG R02685; MetaNetX MNXR107667

43. rxn07679, EC 4.2.1.74
   3-Hydroxy-OPC8-CoA <=> H2O + trans-2-Enoyl-OPC8-CoA  (cytosol)
   Genes: k141_117222_10212_11003
   KEGG R07889; MetaNetX MNXR111472

44. rxn07683, EC 4.2.1.74
   3-Hydroxy-OPC6-CoA <=> H2O + trans-2-Enoyl-OPC6-CoA  (cytosol)
   Genes: k141_117222_10212_11003
   KEGG R07893; MetaNetX MNXR111476

45. rxn07687, EC 4.2.1.74
   3-Hydroxy-OPC4-CoA <=> H2O + trans-2-Enoyl-OPC4-CoA  (cytosol)
   Genes: k141_117222_10212_11003
   KEGG R07897; MetaNetX MNXR111480

46. 3-hydroxy-5-methylhex-4-enoyl-CoA:NAD+ oxidoreductase, EC 1.1.1.35
   NAD + 3-Hydroxy-5-methylhex-4-enoyl-CoA <=> H+ + NADH + 5-Methyl-3-oxo-4-hexenoyl-CoA  (cytosol)
   KEGG R08094; MetaNetX MNXR111673

47. 3-hydroxyacyl-CoA dehydrogenase (3-oxooctadecanoyl-CoA), EC 1.1.1.35
   NAD + (S)-3-Hydroxyoctadecanoyl-CoA => H+ + NADH + 3-Oxostearoyl-CoA  (cytosol)

48. 3-ketoacyl-CoA thiolase, EC 2.3.1.9, 2.3.1.16
   CoA + 3-Oxostearoyl-CoA => H+ + Acetyl-CoA + Palmitoyl-CoA  (cytosol)
   Genes: k141_117222_11091_12248 or k141_52330_5549_4359 or k141_52330_4330_3146 or k141_97596_1155_2339

49. 3-Hydroxy-2-methylpropanoate:NAD+ oxidoreductase, EC 1.1.1.35
   NAD + (2R)-3-hydroxy-2-methylpropanoate <=> H+ + NADH + (2S)-2-methyl-3-oxopropanoate  (cytosol)

Subsystem: platensimycin biosynthesis